One subsystem of Lactobacillus fermentum strain HFB3 (Tjmoutinho/Lactobacillus), a genome-scale metabolic model of Limosilactobacillus fermentum: 44 reactions and 57 genes.
The model file names no subsystems; reactions are grouped by the subsystem or pathway that their identifiers have in BiGG, VMH, KEGG or MetaCyc, so a group may be only a fragment of its pathway.

1. ATP phosphohydrolase (protein-secreting), EC 3.6.1.15, 3.6.1.3, 3.6.1.5
   H2O + ATP → ADP + Phosphate + H+  (cytosol)
   Genes: 1613__SBML_DOTSBML_DOT__peg.1592 or 1613__SBML_DOTSBML_DOT__peg.2025 or 1613__SBML_DOTSBML_DOT__peg.2026 or 1613__SBML_DOTSBML_DOT__peg.2027

2. guanosine-3',5'-bis(diphosphate) 3'-diphosphohydrolase, EC 3.1.7.2
   H2O + Guanosine 3',5'-bis(diphosphate) → PPi + GDP  (cytosol)
   Genes: 1613__SBML_DOTSBML_DOT__peg.829

3. ATP:AMP phosphotransferase, EC 2.7.4.3
   ATP + AMP + H+ ⇌ 2 ADP  (cytosol)
   Genes: 1613__SBML_DOTSBML_DOT__peg.1838

4. 2'-Deoxyguanosine 5'-triphosphate:oxydized-thioredoxin 2'-oxidoreductase, EC 1.17.4.2
   GTP + trdrd → H2O + dGTP + trdox  (cytosol)
   Genes: 1613__SBML_DOTSBML_DOT__peg.33 or 1613__SBML_DOTSBML_DOT__peg.34 or 1613__SBML_DOTSBML_DOT__peg.35

5. ATP:dGDP phosphotransferase, EC 2.7.4.6
   ATP + dGDP ⇌ ADP + dGTP  (cytosol)
   Genes: 1613__SBML_DOTSBML_DOT__peg.548

6. ATP:deoxyguanosine 5'-phosphotransferase, EC 2.7.1.113
   ATP + Deoxyguanosine ⇌ ADP + H+ + dGMP  (cytosol)
   Genes: ((1613__SBML_DOTSBML_DOT__peg.1784 or 1613__SBML_DOTSBML_DOT__peg.80) and (1613__SBML_DOTSBML_DOT__peg.1784 or 1613__SBML_DOTSBML_DOT__peg.80)) or (1613__SBML_DOTSBML_DOT__peg.1784 or 1613__SBML_DOTSBML_DOT__peg.80)

7. ATP:(d)GMP phosphotransferase, EC 2.7.4.12, 2.7.4.8
   ATP + H+ + dGMP ⇌ ADP + dGDP  (cytosol)
   Genes: 1613__SBML_DOTSBML_DOT__peg.196 or 1613__SBML_DOTSBML_DOT__peg.196

8. Adenosine ribohydrolase, EC 3.2.2.1, 3.2.2.7, 3.2.2.8
   H2O + Adenosine ⇌ D-Ribose + Adenine  (cytosol)
   Genes: 1613__SBML_DOTSBML_DOT__peg.1518

9. Xanthosine ribohydrolase, EC 3.2.2.1, 3.2.2.8
   H2O + Xanthosine ⇌ D-Ribose + XAN  (cytosol)
   Genes: 1613__SBML_DOTSBML_DOT__peg.1518

10. Inosine ribohydrolase, EC 3.2.2.1, 3.2.2.2, 3.2.2.8
   H2O + Inosine ⇌ D-Ribose + HYXN  (cytosol)
   Genes: 1613__SBML_DOTSBML_DOT__peg.1518

11. Guanosine ribohydrolase, EC 3.2.2.1, 3.2.2.8
   H2O + Guanosine ⇌ D-Ribose + Guanine  (cytosol)
   Genes: 1613__SBML_DOTSBML_DOT__peg.1518

12. GMP:diphosphate 5-phospho-alpha-D-ribosyltransferase, EC 2.4.2.22, 2.4.2.7, 2.4.2.8
   PRPP + Guanine → PPi + H+ + GMP  (cytosol)
   Genes: 1613__SBML_DOTSBML_DOT__peg.2080

13. inosine-5'-phosphate:NADP+ oxidoreductase (aminating), EC 1.6.6.8, 1.7.1.7
   NADPH + 2 H+ + GMP → NADP + NH3 + IMP  (cytosol)
   Genes: 1613__SBML_DOTSBML_DOT__peg.1364 or 1613__SBML_DOTSBML_DOT__peg.1365

14. IMP:L-aspartate ligase (GDP-forming), EC 6.3.4.4
   GTP + L-Aspartate + IMP → Phosphate + GDP + 2 H+ + Adenylosuccinate  (cytosol)
   Genes: 1613__SBML_DOTSBML_DOT__peg.1366

15. N6-(1,2-dicarboxyethyl)AMP AMP-lyase (fumarate-forming), EC 4.3.2.2
   Adenylosuccinate ⇌ AMP + Fumarate  (cytosol)
   Genes: 1613__SBML_DOTSBML_DOT__peg.1162 or 1613__SBML_DOTSBML_DOT__peg.1162

16. 1-(5'-Phosphoribosyl)-5-amino-4-(N-succinocarboxamide)-imidazole AMP-lyase, EC 4.3.2.2
   SAICAR ⇌ H+ + Fumarate + AICAR  (cytosol)
   Genes: 1613__SBML_DOTSBML_DOT__peg.1162 or 1613__SBML_DOTSBML_DOT__peg.1162

17. 10-Formyltetrahydrofolate:5'-phosphoribosyl-5-amino-4-imidazolecarboxamide formyltransferase, EC 2.1.2.3
   10-Formyltetrahydrofolate + AICAR ⇌ Tetrahydrofolate + FAICAR  (cytosol)
   Genes: (1613__SBML_DOTSBML_DOT__peg.1147 or 1613__SBML_DOTSBML_DOT__peg.1148 or 1613__SBML_DOTSBML_DOT__peg.1149 or 1613__SBML_DOTSBML_DOT__peg.1150) and (1613__SBML_DOTSBML_DOT__peg.1147 or 1613__SBML_DOTSBML_DOT__peg.1148 or 1613__SBML_DOTSBML_DOT__peg.1149 or 1613__SBML_DOTSBML_DOT__peg.1150)

18. 10-Formyltetrahydrofolate:5'-phosphoribosylglycinamide formyltransferase, EC 2.1.2.2
   10-Formyltetrahydrofolate + GAR ⇌ H+ + Tetrahydrofolate + N-Formyl-GAR  (cytosol)
   Genes: 1613__SBML_DOTSBML_DOT__peg.1151 or 1613__SBML_DOTSBML_DOT__peg.1151

19. 5'-Phosphoribosylformylglycinamide:L-glutamine amido-ligase (ADP-forming), EC 6.3.5.3
   H2O + ATP + L-Glutamine + N-Formyl-GAR → ADP + Phosphate + L-Glutamate + H+ + 5'-Phosphoribosylformylglycinamidine  (cytosol)
   Genes: (1613__SBML_DOTSBML_DOT__peg.1155 or 1613__SBML_DOTSBML_DOT__peg.1156) and 1613__SBML_DOTSBML_DOT__peg.1157 and 1613__SBML_DOTSBML_DOT__peg.1158

20. 2-(Formamido)-N1-(5-phosphoribosyl)acetamidine cyclo-ligase (ADP-forming), EC 6.3.3.1
   ATP + 5'-Phosphoribosylformylglycinamidine ⇌ ADP + Phosphate + H+ + AIR  (cytosol)
   Genes: (1613__SBML_DOTSBML_DOT__peg.1152 or 1613__SBML_DOTSBML_DOT__peg.1153) or (1613__SBML_DOTSBML_DOT__peg.1152 or 1613__SBML_DOTSBML_DOT__peg.1153)

21. IMP 1,2-hydrolase (decyclizing), EC 2.1.2.3, 3.5.4.10
   H2O + IMP ⇌ FAICAR  (cytosol)
   Genes: (1613__SBML_DOTSBML_DOT__peg.1147 or 1613__SBML_DOTSBML_DOT__peg.1148 or 1613__SBML_DOTSBML_DOT__peg.1149 or 1613__SBML_DOTSBML_DOT__peg.1150) and (1613__SBML_DOTSBML_DOT__peg.1147 or 1613__SBML_DOTSBML_DOT__peg.1148 or 1613__SBML_DOTSBML_DOT__peg.1149 or 1613__SBML_DOTSBML_DOT__peg.1150)

22. IMP:NAD+ oxidoreductase, EC 1.1.1.205
   H2O + NAD + IMP ⇌ NADH + H+ + XMP  (cytosol)
   Genes: 1613__SBML_DOTSBML_DOT__peg.1431

23. ATP:GMP phosphotransferase, EC 2.7.4.8
   ATP + H+ + GMP ⇌ ADP + GDP  (cytosol)
   Genes: 1613__SBML_DOTSBML_DOT__peg.196 or 1613__SBML_DOTSBML_DOT__peg.196

24. Guanine aminohydrolase, EC 3.5.4.3
   H2O + H+ + Guanine → NH3 + XAN  (cytosol)
   Genes: 1613__SBML_DOTSBML_DOT__peg.509 or 1613__SBML_DOTSBML_DOT__peg.510

25. XMP:pyrophosphate phosphoribosyltransferase, EC 2.4.2.22, 2.4.2.8
   PRPP + XAN → PPi + H+ + XMP  (cytosol)
   Genes: 1613__SBML_DOTSBML_DOT__peg.2080 or (1613__SBML_DOTSBML_DOT__peg.1860 or 1613__SBML_DOTSBML_DOT__peg.1861)

26. IMP:diphosphate phospho-D-ribosyltransferase, EC 2.4.2.8
   PRPP + HYXN → PPi + H+ + IMP  (cytosol)
   Genes: 1613__SBML_DOTSBML_DOT__peg.2080

27. AMP:diphosphate phospho-D-ribosyltransferase, EC 2.4.2.7, 2.4.2.8
   PRPP + Adenine → PPi + AMP + H+  (cytosol)
   Genes: 1613__SBML_DOTSBML_DOT__peg.1034 or 1613__SBML_DOTSBML_DOT__peg.660 or 1613__SBML_DOTSBML_DOT__peg.661

28. 5-phosphoribosylamine:diphosphate phospho-alpha-D-ribosyltransferase (glutamate-amidating), EC 2.4.2.14
   H2O + L-Glutamine + PRPP → PPi + L-Glutamate + H+ + 5-Phosphoribosylamine  (cytosol)
   Genes: 1613__SBML_DOTSBML_DOT__peg.1154

29. 5-Phospho-D-ribosylamine:glycine ligase (ADP-forming), EC 6.3.4.13
   ATP + Glycine + 5-Phosphoribosylamine → ADP + Phosphate + H+ + GAR  (cytosol)
   Genes: 1613__SBML_DOTSBML_DOT__peg.1145 or 1613__SBML_DOTSBML_DOT__peg.1146

30. ATP:GDP phosphotransferase, EC 2.7.4.6
   ATP + GDP ⇌ ADP + GTP  (cytosol)
   Genes: 1613__SBML_DOTSBML_DOT__peg.548

31. 1-(5-Phosphoribosyl)-5-amino-4-carboxyimidazole:L-aspartate ligase (ADP-forming), EC 6.3.2.6
   ATP + L-Aspartate + 5'-Phosphoribosyl-4-carboxy-5-aminoimidazole → ADP + Phosphate + H+ + SAICAR  (cytosol)
   Genes: 1613__SBML_DOTSBML_DOT__peg.1159 or (1613__SBML_DOTSBML_DOT__peg.1152 or 1613__SBML_DOTSBML_DOT__peg.1153)

32. ATP:IDP phosphotransferase, EC 2.7.4.6
   ATP + IDP ⇌ ADP + ITP  (cytosol)
   Genes: 1613__SBML_DOTSBML_DOT__peg.548

33. ADPribose ribophosphohydrolase, EC 3.6.1.-, 3.6.1.13, 3.6.1.21
   H2O + ADPribose → AMP + 2 H+ + ribose-5-phosphate  (cytosol)
   Genes: 1613__SBML_DOTSBML_DOT__peg.1094 or 1613__SBML_DOTSBML_DOT__peg.297

34. ATP:deoxyadenosine 5'-phosphotransferase, EC 2.7.1.76
   ATP + Deoxyadenosine ⇌ ADP + H+ + dAMP  (cytosol)
   Genes: (1613__SBML_DOTSBML_DOT__peg.1784 or 1613__SBML_DOTSBML_DOT__peg.80) and (1613__SBML_DOTSBML_DOT__peg.1784 or 1613__SBML_DOTSBML_DOT__peg.80)

35. ATP:dAMP phosphotransferase, EC 2.7.4.11, 2.7.4.3
   ATP + H+ + dAMP ⇌ ADP + dADP  (cytosol)
   Genes: 1613__SBML_DOTSBML_DOT__peg.1838

36. ATP:dADP phosphotransferase, EC 2.7.4.6
   ATP + dADP ⇌ ADP + dATP  (cytosol)
   Genes: 1613__SBML_DOTSBML_DOT__peg.548

37. 2'-Deoxyadenosine 5'-diphosphate:oxidized-thioredoxin 2'-oxidoreductase, EC 1.17.4.1
   ADP + trdrd → H2O + dADP + trdox  (cytosol)
   Genes: (1613__SBML_DOTSBML_DOT__peg.1191 or 1613__SBML_DOTSBML_DOT__peg.1562) and (1613__SBML_DOTSBML_DOT__peg.1563 or 1613__SBML_DOTSBML_DOT__peg.2154) and (1613__SBML_DOTSBML_DOT__peg.1564 or 1613__SBML_DOTSBML_DOT__peg.1565 or 1613__SBML_DOTSBML_DOT__peg.2153)

38. ATP:GTP 3'-diphosphotransferase, EC 2.7.6.5
   ATP + GTP ⇌ AMP + 2 H+ + Guanosine 5'-triphosphate,3'-diphosphate  (cytosol)
   Genes: 1613__SBML_DOTSBML_DOT__peg.829 or (1613__SBML_DOTSBML_DOT__peg.1128 or 1613__SBML_DOTSBML_DOT__peg.1610)

39. ATP:adenosine 5'-phosphotransferase, EC 2.7.1.20, 2.7.1.74
   ATP + Adenosine ⇌ ADP + AMP + H+  (cytosol)
   Genes: 1613__SBML_DOTSBML_DOT__peg.115

40. 2'-Deoxyguanosine 5'-diphosphate:oxidized-thioredoxin 2'-oxidoreductase, EC 1.17.4.1
   GDP + trdrd → H2O + dGDP + trdox  (cytosol)
   Genes: (1613__SBML_DOTSBML_DOT__peg.1191 or 1613__SBML_DOTSBML_DOT__peg.1562) and (1613__SBML_DOTSBML_DOT__peg.1563 or 1613__SBML_DOTSBML_DOT__peg.2154) and (1613__SBML_DOTSBML_DOT__peg.1564 or 1613__SBML_DOTSBML_DOT__peg.1565 or 1613__SBML_DOTSBML_DOT__peg.2153)

41. ATP:carbamate phosphotransferase, EC 2.7.2.2
   ATP + CO2 + NH3 ⇌ ADP + 2 H+ + Carbamoylphosphate  (cytosol)
   Genes: 1613__SBML_DOTSBML_DOT__peg.2011 or 1613__SBML_DOTSBML_DOT__peg.2182

42. 5-Hydroxyisourate amidohydrolase, EC 3.5.2.17
   H2O + 5-Hydroxyisourate → H+ + 5-Hydroxy-2-oxo-4-ureido-2,5-dihydro-1H-imidazole-5-carboxylate  (cytosol)
   Genes: 1613__SBML_DOTSBML_DOT__peg.257

43. rxn04457
   5-Hydroxy-2-oxo-4-ureido-2,5-dihydro-1H-imidazole-5-carboxylate → CO2 + (R)-Allantoin  (cytosol)

44. 2'-Deoxyadenosine 5'-triphosphate:oxydized-thioredoxin 2'-oxidoreductase, EC 1.17.4.2
   ATP + trdrd → H2O + dATP + trdox  (cytosol)
   Genes: 1613__SBML_DOTSBML_DOT__peg.33 or 1613__SBML_DOTSBML_DOT__peg.34 or 1613__SBML_DOTSBML_DOT__peg.35

Genes: 1613__SBML_DOTSBML_DOT__peg.2080, 1613__SBML_DOTSBML_DOT__peg.1592, 1613__SBML_DOTSBML_DOT__peg.2025, 1613__SBML_DOTSBML_DOT__peg.2026, 1613__SBML_DOTSBML_DOT__peg.2027, 1613__SBML_DOTSBML_DOT__peg.1162, 1613__SBML_DOTSBML_DOT__peg.829, 1613__SBML_DOTSBML_DOT__peg.1364, 1613__SBML_DOTSBML_DOT__peg.1365, 1613__SBML_DOTSBML_DOT__peg.1838, 1613__SBML_DOTSBML_DOT__peg.33, 1613__SBML_DOTSBML_DOT__peg.34, 1613__SBML_DOTSBML_DOT__peg.35, 1613__SBML_DOTSBML_DOT__peg.1784, 1613__SBML_DOTSBML_DOT__peg.80, 1613__SBML_DOTSBML_DOT__peg.1518, 1613__SBML_DOTSBML_DOT__peg.1034, 1613__SBML_DOTSBML_DOT__peg.660, 1613__SBML_DOTSBML_DOT__peg.661, 1613__SBML_DOTSBML_DOT__peg.1154, 1613__SBML_DOTSBML_DOT__peg.548, 1613__SBML_DOTSBML_DOT__peg.1366, 1613__SBML_DOTSBML_DOT__peg.196, 1613__SBML_DOTSBML_DOT__peg.1159, 1613__SBML_DOTSBML_DOT__peg.1152, 1613__SBML_DOTSBML_DOT__peg.1153, 1613__SBML_DOTSBML_DOT__peg.1860, 1613__SBML_DOTSBML_DOT__peg.1861, 1613__SBML_DOTSBML_DOT__peg.1147, 1613__SBML_DOTSBML_DOT__peg.1148, 1613__SBML_DOTSBML_DOT__peg.1149, 1613__SBML_DOTSBML_DOT__peg.1150, 1613__SBML_DOTSBML_DOT__peg.1094, 1613__SBML_DOTSBML_DOT__peg.297, 1613__SBML_DOTSBML_DOT__peg.1145, 1613__SBML_DOTSBML_DOT__peg.1146, 1613__SBML_DOTSBML_DOT__peg.1191, 1613__SBML_DOTSBML_DOT__peg.1562, 1613__SBML_DOTSBML_DOT__peg.1563, 1613__SBML_DOTSBML_DOT__peg.2154, 1613__SBML_DOTSBML_DOT__peg.1564, 1613__SBML_DOTSBML_DOT__peg.1565, 1613__SBML_DOTSBML_DOT__peg.2153, 1613__SBML_DOTSBML_DOT__peg.1128, 1613__SBML_DOTSBML_DOT__peg.1610, 1613__SBML_DOTSBML_DOT__peg.1431, 1613__SBML_DOTSBML_DOT__peg.1155, 1613__SBML_DOTSBML_DOT__peg.1156, 1613__SBML_DOTSBML_DOT__peg.1157, 1613__SBML_DOTSBML_DOT__peg.1158, 1613__SBML_DOTSBML_DOT__peg.115, 1613__SBML_DOTSBML_DOT__peg.2011, 1613__SBML_DOTSBML_DOT__peg.2182, 1613__SBML_DOTSBML_DOT__peg.257, 1613__SBML_DOTSBML_DOT__peg.509, 1613__SBML_DOTSBML_DOT__peg.510, 1613__SBML_DOTSBML_DOT__peg.1151

Subsystem: Purine metabolism